166488Maize_C4GEM_vs1.0 (rtsantos3/RiceMM): Ether lipid metabolism
Organism: an organism or community that the file does not name
5 reactions.
The model file names no subsystems; reactions are grouped by the subsystem or pathway that their identifiers have in BiGG, VMH, KEGG or MetaCyc, so a group may be only a fragment of its pathway.

- O-Alkylglycerone phosphate + NADPH → 1-Alkyl-sn-glycero-3-phosphate + NADP+ in the cytosol . short-chain dehydrogenase/reductase family protein, no gene assigned.
- Acyl-CoA + 1-Alkyl-sn-glycero-3-phosphate → CoA_c + 2-Acyl-1-alkyl-sn-glycero-3-phosphate in the cytosol . phospholipid/glycerol acyltransferase family protein, no gene assigned.
- O-1-Alk-1-enyl-2-acyl-sn-glycero-3-phosphoethanolamine + CMP ⇌ 1-Alkenyl-2-acylglycerol + CDP-ethanolamine in the cytosol . aminoalcoholphosphotransferase (AAPT1), no gene assigned.
- CDP-ethanolamine + 1-Alkyl-2-acylglycerol → CMP + 1-Alkyl-2-acylglycerophosphoethanolamine in the cytosol . aminoalcoholphosphotransferase (AAPT1), no gene assigned.
- O-1-Alk-1-enyl-2-acyl-sn-glycero-3-phosphoethanolamine + H2O_c → 2-Acyl-1-(1-alkenyl)-sn-glycero-3-phosphate + Ethanolamine in the cytosol . phospholipase D alpha 2 / PLD alpha 2 (PLDALPHA2) (PLD2) / choline phosphatase 2, no gene assigned.